# Cardiolipin Biosynthesis CL(i-13:0/22:0/i-24:0/25:0) (SMP0253368)

Organism: Homo sapiens
Category: Metabolite Pathway / Metabolic

## Summary
Cardiolipin (CL) is an important component of the inner mitochondrial membrane where it constitutes about 20% of the total lipid composition. It is essential for the optimal function of numerous enzymes that are involved in mitochondrial energy metabolism (Wikipedia). Cardiolipin biosynthesis occurs mainly in the mitochondria, but there also exists an alternative synthesis route for CDP-diacylglycerol that takes place in the endoplasmic reticulum. This second route may supplement this pathway. All membrane-localized enzymes are coloured dark green in the image. First, dihydroxyacetone phosphate (or glycerone phosphate) from glycolysis is used by the cytosolic enzyme glycerol-3-phosphate dehydrogenase [NAD(+)] to synthesize sn-glycerol 3-phosphate. Second, the mitochondrial outer membrane enzyme glycerol-3-phosphate acyltransferase esterifies an acyl-group to the sn-1 position of sn-glycerol 3-phosphate to form 1-acyl-sn-glycerol 3-phosphate (lysophosphatidic acid or LPA). Third, the enzyme 1-acyl-sn-glycerol-3-phosphate acyltransferase converts LPA into phosphatidic acid (PA or 1,2-diacyl-sn-glycerol 3-phosphate) by esterifying an acyl-group to the sn-2 position of the glycerol backbone. PA is then transferred to the inner mitochondrial membrane to continue cardiolipin synthesis. Fourth, magnesium-dependent phosphatidate cytidylyltransferase catalyzes the conversion of PA into CDP-diacylglycerol. Fifth, CDP-diacylglycerol--glycerol-3-phosphate 3-phosphatidyltransferase synthesizes phosphatidylglycerophosphate (PGP). Sixth, phosphatidylglycerophosphatase and protein-tyrosine phosphatase dephosphorylates PGP to form phosphatidylglycerol (PG). Last, cardiolipin synthase catalyzes the synthesis of cardiolipin by transferring a phosphatidyl group from a second CDP-diacylglycerol to PG. It requires a divalent metal cation cofactor.

## References
PMID 16678169, PMID 21173190, PMID 22409430, PMID 18238778, PMID 16460752, PMID 24549054, PMID 7772607, PMID 14702039, PMID 17974005